One subsystem of S2_minglc_871_04-11-2021 (andreas-wagner-uzh/community-assembly-2022), a genome-scale metabolic model of an organism or community that the file does not name: 3 reactions.
The model file names no subsystems; reactions are grouped by the subsystem or pathway that their identifiers have in BiGG, VMH, KEGG or MetaCyc, so a group may be only a fragment of its pathway.

- NAD + Retinol <=> NADH + H+ + Retinal in the cytosol. Retinol:NAD+ oxidoreductase, no gene assigned.
- NAD + 9-cis-Retinol <=> NADH + H+ + 9-cis-Retinal in the cytosol. rxn11893, no gene assigned.
- NADP + 9-cis-Retinol <=> NADPH + H+ + 9-cis-Retinal in the cytosol. rxn11894, no gene assigned.

Subsystem: Retinol metabolism